# Tyrosine metabolism - Corynebacterium sp. sy039
KEGG pathway cory00350
Organism: Corynebacterium sp. sy039 (Prokaryotes > Bacteria > Actinomycetota > Corynebacterium)
The steps and any description are KEGG's general ones. This genome's genes are matched to them by orthology.
Class: Metabolism > Amino acid metabolism

## Reactions
* L-Tyrosine <=> 3-(4-Hydroxyphenyl)pyruvate. L-Tyrosine + 2-Oxoglutarate <=> 3-(4-Hydroxyphenyl)pyruvate + L-Glutamate (R00734, EC 2.6.1.9). Catalysed by histidinol-phosphate aminotransferase: hisC (FQV43_00995), FQV43_06720, FQV43_07285.
* Tyramine => 4-Hydroxyphenylacetaldehyde. Tyramine + H2O + Oxygen <=> 4-Hydroxyphenylacetaldehyde + Ammonia + Hydrogen peroxide (R02382, EC 1.4.3.-). Catalysed by tyramine oxidase subunit B: FQV43_07935.
* Succinate semialdehyde => Succinate. Succinate semialdehyde + NAD+ + H2O <=> Succinate + NADH + H+ (R00713, EC 1.2.1.16). Catalysed by succinate-semialdehyde dehydrogenase / glutarate-semialdehyde dehydrogenase: FQV43_00125.
* Succinate semialdehyde => Succinate. Succinate semialdehyde + NADP+ + H2O <=> Succinate + NADPH + H+ (R00714, EC 1.2.1.16, 1.2.1.79). Catalysed by succinate-semialdehyde dehydrogenase / glutarate-semialdehyde dehydrogenase: FQV43_00125.
* Dopamine => 3,4-Dihydroxyphenylacetaldehyde. Dopamine + H2O + Oxygen <=> 3,4-Dihydroxyphenylacetaldehyde + Ammonia + Hydrogen peroxide (R04300, EC 1.4.3.-). Catalysed by tyramine oxidase subunit B: FQV43_07935.
